One subsystem of Generic genome-scale metabolic model of Homo sapiens (QuantitativeBiology/ai-hackathon-humangem), a genome-scale metabolic model of Homo sapiens: 38 reactions and 31 genes.

1. chitin-component hydrolysis, EC 3.2.1.14
   2 chitin-component + H2O → chitobiose  (extracellular)
   Genes: CHIT1 or CHIA
   Evidence: PMID 17267599
   MetaNetX MNXR173074

2. chitobiose N-acetylglucosaminohydrolase, EC 3.2.1.52
   chitobiose + H2O → 2 N-acetylglucosamine  (lysosome)
   Genes: HEXB or HEXD or HEXA
   Evidence: PMID 10481922, 2423070, 6219664, 758959
   Rhea 30671; KEGG R00022; MetaNetX MNXR190172

3. UDP-D-glucuronate carboxy-lyase (UDP-D-xylose-forming), EC 4.1.1.35
   H+ + UDP-glucuronate → CO2 + UDP-xylose  (endoplasmic reticulum)
   Genes: UXS1
   Evidence: PMID 11877387
   Rhea 23916; KEGG R01384; MetaNetX MNXR189894

4. ATP:D-glucosamine 6-phosphotransferase, EC 2.7.1.1
   ATP + glucosamine → ADP + glucosamine-6-phosphate + H+  (cytosol)
   Genes: GCK or HKDC1 or HK1 or HK2 or HK3
   Evidence: PMID 16906315, 7061426, 7150652, 8717435
   Rhea 10948; KEGG R01961; MetaNetX MNXR145193

5. D-glucosamine-6-phosphate aminohydrolase (ketol isomerizing), EC 3.5.99.6
   glucosamine-6-phosphate + H2O → fructose-6-phosphate + H+ + NH3  (cytosol)
   Genes: GNPDA1 or GNPDA2
   Evidence: PMID 10481053, 12965206, 14484386, 7577655
   Rhea 12172; KEGG R00765; MetaNetX MNXR132703

6. L-glutamine:D-fructose-6-phosphate isomerase (deaminating), EC 2.6.1.16
   fructose-6-phosphate + glutamine → glucosamine-6-phosphate + glutamate  (cytosol)
   Genes: GFPT2 or GFPT1
   Evidence: PMID 10806197, 1247594
   Rhea 13237; KEGG R00768; MetaNetX MNXR132697

7. acetyl-CoA:D-glucosamine-6-phosphate N-acetyltransferase, EC 2.3.1.4
   acetyl-CoA + glucosamine-6-phosphate → CoA + H+ + N-acetylglucosamine-6-phosphate  (cytosol)
   Genes: GNPNAT1
   Evidence: PMID 10777580, 13428743, 2390284
   Rhea 10293, 10292; KEGG R02058; MetaNetX MNXR190527

8. N-Acetyl-D-glucosamine-6-phosphate amidohydrolase, EC 3.5.1.25
   H2O + N-acetylglucosamine-6-phosphate → acetate + glucosamine-6-phosphate  (cytosol)
   Genes: AMDHD2 or CEMP1
   Rhea 22936; KEGG R02059; MetaNetX MNXR190617

9. phosphoglucomutase (N-acetylglucosamine-6-phosphate), EC 5.4.2.3
   N-acetylglucosamine-6-phosphate → N-acetylglucosamine-1-phosphate  (cytosol)
   Genes: PGM3
   Evidence: PMID 11004509, 1149741

10. UDP-N-acetylglucosamine diphosphorylase (N-acetylglucosamine-1-phosphate), EC 2.7.7.23
   H+ + N-acetylglucosamine-1-phosphate + UTP → PPi + UDP-N-acetylglucosamine  (cytosol)
   Genes: UAP1 or UAP1L1
   Evidence: PMID 6303311
   MetaNetX MNXR106519

11. UDP-N-acetyl-D-glucosamine 4-epimerase, EC 5.1.3.7
   UDP-N-acetyl-D-galactosamine ⇌ UDP-N-acetylglucosamine  (cytosol)
   Genes: GALE
   Evidence: PMID 11841944, 2820646, 656081
   Rhea 20517; KEGG R00418; MetaNetX MNXR146642

12. UDP-N-acetyl-D-glucosamine 2-epimerase, EC 5.1.3.14
   H2O + UDP-N-acetylglucosamine → H+ + N-acetyl-D-mannosamine + UDP  (cytosol)
   Genes: GNE
   Evidence: PMID 10431835, 15748884, 3740419, 4337336, 5063602, 5417402, 9305887, 9305888
   Rhea 30683; KEGG R00414; MetaNetX MNXR146641

13. N-acetyl-D-glucosamine 2-epimerase, EC 5.1.3.8
   N-acetyl-D-mannosamine ⇌ N-acetylglucosamine  (cytosol)
   Genes: RENBP
   Evidence: PMID 10502668, 11098137, 3977862, 3995085, 6303311, 9990133
   KEGG R01207; MetaNetX MNXR190107

14. ATP:N-acetyl-D-glucosamine 6-phosphotransferase, EC 2.7.1.59
   ATP + N-acetylglucosamine → ADP + H+ + N-acetylglucosamine-6-phosphate  (cytosol)
   Genes: NAGK
   Evidence: PMID 10824116, 9523722
   Rhea 17417; KEGG R01201; MetaNetX MNXR190109

15. ATP:N-acyl-D-mannosamine 6-phosphotransferase, EC 2.7.1.60
   ATP + N-acetyl-D-mannosamine → ADP + H+ + N-acetylmannosamine-6-phosphate  (cytosol)
   Genes: GNE
   Evidence: PMID 10431835, 6303311
   Rhea 25253; KEGG R02705; MetaNetX MNXR152973

16. N-acetylneuraminate synthase, EC 2.5.1.56, 2.5.1.57
   H2O + N-acetylmannosamine-6-phosphate + PEP → N-acetylneuraminate-9-phosphate + Pi  (cytosol)
   Genes: NANS
   Evidence: PMID 10749855, 11886839, 3977862, 6093772
   KEGG R04435; MetaNetX MNXR148732

17. N-Acetylneuraminate 9-phosphate phosphohydrolase, EC 3.1.3.29
   H2O + N-acetylneuraminate-9-phosphate → N-acetylneuraminate + Pi  (cytosol)
   Genes: NANP
   Evidence: PMID 16237198, 6093772, 6651781
   KEGG R01805; MetaNetX MNXR147436, MNXR144134

18. CMP-N-acetylneuraminate monooxygenase (N-acetylneuraminate), EC 1.14.18.2
   H+ + N-acetylneuraminate + NADH + O2 → H2O + NAD+ + neungc  (cytosol)
   Evidence: PMID 11522391, 12192086
   KEGG R01803; MetaNetX MNXR205546

19. CTP:N-glycoloylneuraminate cytidylyltransferase, EC 2.7.7.43
   CTP + neungc → CMP-neuNGc + PPi  (cytosol)
   Genes: CMAS
   Evidence: PMID 1577759, 422125, 4288894, 4803836, 9689047
   KEGG R04215; MetaNetX MNXR146795

20. CMP-N-acetylneuraminate monooxygenase (CMP-neuNGc), EC 1.14.18.2
   CMP-neuNGc + H2O + NAD+ → CMP-N-acetylneuraminate + H+ + NADH + O2  (cytosol)
   Evidence: PMID 11211935, 2249689, 8112313
   Rhea 16145; KEGG R01115; MetaNetX MNXR153131

21. CMP-N-acetylneuraminate monooxygenase (CMP-neuNGc), EC 1.14.18.2
   CMP-neuNGc + H2O + NADP+ → CMP-N-acetylneuraminate + H+ + NADPH + O2  (cytosol)
   Evidence: PMID 10052592, 1964451, 2249689
   MetaNetX MNXR189040

22. N-Acetylneuraminate pyruvate-lyase (N-acetyl-D-mannosamine-forming), EC 4.1.3.3
   N-acetyl-D-mannosamine + pyruvate ⇌ N-acetylneuraminate  (cytosol)
   Genes: NPL
   Rhea 23299, 23296; KEGG R01811; MetaNetX MNXR152789

23. CTP:N-acetylneuraminate cytidylyltransferase, EC 2.7.7.43
   CTP + N-acetylneuraminate → CMP-N-acetylneuraminate + PPi  (cytosol)
   Genes: CMAS
   KEGG R01117; MetaNetX MNXR190117

24. UDP-N-acetyl-D-glucosamine 2-epimerase, EC 5.1.3.14
   H2O + UDP-N-acetylglucosamine → H+ + N-acetyl-D-mannosamine + UDP  (endoplasmic reticulum)
   Genes: GNE
   Evidence: PMID 10431835, 15748884, 3740419, 4337336, 5063602, 5417402, 9305887, 9305888
   Rhea 30683; KEGG R00414; MetaNetX MNXR146641

25. CTP:N-acetylneuraminate cytidylyltransferase, EC 2.7.7.43
   CTP + N-acetylneuraminate → CMP-N-acetylneuraminate + PPi  (nucleus)
   Genes: CMAS
   Evidence: PMID 6084482, 9689047
   KEGG R01117; MetaNetX MNXR190117

26. dTTP:alpha-D-glucose-1-phosphate thymidylyltransferase
   dTTP + glucose-1-phosphate + H+ → dTDP-glucose + PPi  (cytosol)
   Rhea 15225; KEGG R02328; MetaNetX MNXR192102

27. dTDPglucose 4,6-hydro-lyase, EC 4.2.1.46
   dTDP-glucose → 4,6-dideoxy-4-oxo-dTDP-D-glucose + H2O  (cytosol)
   Genes: TGDS
   Rhea 17221; KEGG R06513; MetaNetX MNXR133780

28. dTDP-4-dehydro-6-deoxy-alpha-D-glucose 3,5-epimerase
   4,6-dideoxy-4-oxo-dTDP-D-glucose → dTDP-4-dehydro-6-deoxy-L-mannose  (cytosol)
   Rhea 16969; KEGG R06514

29. dTDP-beta-L-rhamnose:NADP+ 4-oxidoreductase
   dTDP-4-dehydro-6-deoxy-L-mannose + H+ + NADPH → dTDP-6-deoxy-L-mannose + NADP+  (cytosol)
   Rhea 21796; KEGG R02777; MetaNetX MNXR146520

30. dTDPglucose 4-epimerase, EC 5.1.3.2
   dTDP-galactose ⇌ dTDP-glucose  (cytosol)
   Genes: GALE
   KEGG R02984

31. N-acetylgalactosamine phosphorylation
   ATP + N-acetylgalactosamine → ADP + H+ + N-acetylgalactosamine-1-phosphate  (cytosol)
   MetaNetX MNXR192578

32. UTP:N-acetyl-alpha-D-galactosamine-1-phosphate uridylyltransferase
   H+ + N-acetylgalactosamine-1-phosphate + UTP → PPi + UDP-N-acetyl-D-galactosamine  (cytosol)
   Rhea 34363; KEGG R10183; MetaNetX MNXR146650

33. ITP to IDP conversion
   ITP + N-acetylgalactosamine → H+ + IDP + N-acetylgalactosamine-1-phosphate  (cytosol)
   MetaNetX MNXR95242

34. N-acetylneuraminate synthase (mannose-6-phosphate), EC 2.5.1.-
   H2O + mannose-6-phosphate + PEP → 3-deoxy-D-glycero-D-galacto-2-nonulosonic acid-9-phosphate + Pi  (cytosol)
   Genes: NANS
   MetaNetX MNXR95289

35. 3-deoxy-D-glycero-D-galacto-2-nonulosonic acid-9-phosphate hydrolysis
   3-deoxy-D-glycero-D-galacto-2-nonulosonic acid-9-phosphate + H2O → 3-deoxy-D-glycero-D-galacto-2-nonulosonic acid + Pi  (cytosol)
   MetaNetX MNXR100931

36. chitobiose N-acetylglucosaminohydrolase, EC 3.2.1.14
   chitin-component + H2O → N-acetylglucosamine  (cytosol)
   Genes: MANSC1 or CHIT1 or CHIA
   MetaNetX MNXR96717

37. chitobiose N-acetylglucosaminohydrolase, EC 3.2.1.14
   chitin-component + H2O → N-acetylglucosamine  (extracellular)
   Genes: CHIA

38. UDP-D-glucuronate carboxy-lyase (UDP-D-xylose-forming), EC 4.1.1.35
   H+ + UDP-glucuronate → CO2 + UDP-xylose  (Golgi apparatus)
   Genes: UXS1
   Rhea 23916; KEGG R01384; MetaNetX MNXR189894

Genes: CHIT1, CHIA, HEXB, HEXD, HEXA, UXS1, UAP1, UAP1L1, GALE, GNPDA1, GNPDA2, GFPT2, GFPT1, GCK, HKDC1, HK1, HK2, HK3, NAGK, GNE, RENBP, NANS, NANP, CMAS, GNPNAT1, AMDHD2, CEMP1, PGM3, TGDS, NPL, MANSC1

Subsystem: Amino sugar and nucleotide sugar metabolism